AGORA2 Escherichia coli P0305260 3: Butanoate metabolism
Organism: Escherichia coli P0305260 3
9 reactions and 10 genes.

1. (S)-3-Hydroxybutanoyl-coa[c] 3-epimerase (3HBCOAE), EC 5.1.2.3
   (S)-3-hydroxybutanoyl-CoA(4-) <=> (R)-3-hydroxybutanoyl-CoA(4-)  (cytosol)
   Genes: ECP03052603_RS20845 or ECP03052603_RS12980
   MetaNetX MNXR6494

2. Acetyl-CoA:acetoacetyl-CoA transferase, reversible (ACACCTr), EC 2.8.3.8
   Acetoacetyl-CoA + Acetate <=> Acetoacetate + Acetyl-CoA  (cytosol)
   Genes: (ECP03052603_RS09310 or ECP03052603_RS12295) and (ECP03052603_RS12300 or ECP03052603_RS09310)
   MetaNetX MNXR340

3. (R)-3-Hydroxybutanoate:NAD+ oxidoreductase (BDH), EC 1.1.1.30
   (R)-3-hydroxybutyrate + NAD+ <=> Acetoacetate + H+ + NADH  (cytosol)
   Genes: ECP03052603_RS14980
   MetaNetX MNXR943

4. Acetyl-CoA:butyrate-CoA transferase, reversible (BUTCTr), EC 2.8.3.8
   Acetate + Butanoyl-CoA <=> Acetyl-CoA + Butyrate  (cytosol)
   Genes: (ECP03052603_RS09310 or ECP03052603_RS12300) and (ECP03052603_RS09310 or ECP03052603_RS12295)
   MetaNetX MNXR980

5. glutaryl-CoA dehydrogenase (GLUTCOADH2), EC 1.3.8.6
   FAD + glutaryl-CoA(5-) + H+ => crotonoyl-CoA(4-) + CO2 + FADH2  (cytosol)
   MetaNetX MNXR83034

6. acyl-CoA dehydrogenase (butanoyl-CoA) (ACOAD1), EC 1.3.8.1
   crotonoyl-CoA(4-) + H+ + NADH <=> Butanoyl-CoA + NAD+  (cytosol)
   Genes: ECP03052603_RS01190
   MetaNetX MNXR410

7. malate decarboxylating oxidoreductase (decarboxylating) (MALDDH), EC 1.1.1.83
   D-Malate + NAD+ => CO2 + NADH + Pyruvate  (cytosol)
   Genes: ECP03052603_RS09870 and ECP03052603_RS09870
   MetaNetX MNXR3382

8. succinate-semialdehyde dehydrogenase (NAD), reversible (SSALxr), EC 1.2.1.16, 1.2.1.24
   H2O + NAD+ + Succinic semialdehyde <=> 2 H+ + NADH + Succinate  (cytosol)
   Genes: ECP03052603_RS08390
   MetaNetX MNXR4909

9. succinate-semialdehyde dehydrogenase (NADP), reversible (SSALyr), EC 1.2.1.16
   H2O + NADP+ + Succinic semialdehyde <=> 2 H+ + NADPH + Succinate  (cytosol)
   Genes: ECP03052603_RS14560
   MetaNetX MNXR4910